One subsystem of AGORA2 Streptococcus sanguinis SK340, a genome-scale metabolic model of Streptococcus sanguinis SK340, version 2.01: 20 reactions and 24 genes.

reaction | equation | compartment | EC | gene rule | PMID
5-deoxyadenosine nuclosidase | 5-Deoxyadenosine + H2O → 5-deoxyribose + Adenine | cytosol | - | - | -
acetylglutamate kinase | N-acetyl-L-glutamate(2-) + ATP → N-acetyl-L-gamma-glutamyl phosphate(3-) + ADP | cytosol | 2.7.2.8 | 888814.4.1614_19_1.peg | -
acetylornithine transaminase | N(2)-acetyl-L-ornithine + 2-Oxoglutarate ⇌ 2-acetamido-5-oxopentanoate + L-glutamate | cytosol | 2.6.1.11 | 888814.4.1615_7.peg | -
glutamate 5-kinase | ATP + L-glutamate → ADP + L-Glutamate 5-phosphate | cytosol | 2.7.2.11 | 888814.4.1307.peg | -
Glutamate-5-semialdehyde dehydrogenase, reversible | L-Glutamate 5-phosphate + H+ + NADPH ⇌ L-Glutamate 5-semialdehyde + NADP+ + phosphate | cytosol | 1.2.1.41 | 888814.4.1306.peg | -
Adenosylmethionine Decarboxylase | S-Adenosyl-L-methionine + H+ → S-Adenosylmethioninamine + CO2 | cytosol | 4.1.1.50 | - | -
L-Arginine:glycine amidinotransferase | 4-Aminobutanoate + L-arginine ⇌ 4-Guanidinobutanoate + Ornithine | cytosol | - | HMPREF9387_RS01515 or HMPREF9387_RS09950 or WP_032908308.1 | -
ornithine transaminase | 2-Oxoglutarate + Ornithine → L-Glutamate 5-semialdehyde + L-glutamate | cytosol | 2.6.1.13 | - | -
Arginine deiminase | L-arginine + H2O → L-citrulline + Ammonium | cytosol | 3.5.3.6 | (WP_002912023.1 or HMPREF9387_RS03395) or (WP_002912023.1 or HMPREF9387_RS03395) | -
Carbamate kinase | ATP + CO2 + Ammonium ⇌ ADP + Carbamoyl phosphate + 2 H+ | cytosol | 2.7.2.2 | WP_002925464.1 or HMPREF9387_RS03405 | -
N-acetylornithine carbamoyltransferase | N(2)-acetyl-L-ornithine + Carbamoyl phosphate → N-Acetyl-L-citrulline + phosphate | cytosol | 2.1.3.9 | HMPREF9387_RS01395 or WP_002926117.1 | -
L-Erythro-4-Hydroxyglutamate:2-Oxoglutarate Aminotransferase | 2-Oxoglutarate + erythro-4-hydroxy-L-glutamate(1-) → 4-hydroxy-2-oxoglutarate(2-) + L-glutamate | cytosol | 2.6.1.1 | WP_002934503.1 or HMPREF9387_RS06515 or HMPREF9387_RS06280 or WP_002924321.1 | -
gamma-glutamyl-gamma aminobutyric acid dehydrogenase | gamma-glutamyl-gamma-butyraldehyde + H2O + NADP+ ⇌ gamma-glutamyl-gamma aminobutyric acid + 2 H+ + NADPH | cytosol | 1.2.1.- | WP_002924649.1 or HMPREF9387_RS05570 | -
Gamma-glutamyl-gamma aminobutyric acid dehydrogenase, NAD | gamma-glutamyl-gamma-butyraldehyde + H2O + NAD+ ⇌ gamma-glutamyl-gamma aminobutyric acid + 2 H+ + NADH | cytosol | 1.2.1.- | WP_002924649.1 or HMPREF9387_RS05570 | -
methylthioadenosine nucleosidase | 5-Methylthioadenosine + H2O → 5-Methylthio-D-ribose + Adenine | cytosol | 3.2.2.16 | HMPREF9387_RS07865 and HMPREF9387_RS07865 | -
L-ProlineNADP+ 5-oxidoreductase | NADP+ + L-proline ⇌ 1-Pyrroline-5-carboxylate + 2 H+ + NADPH | cytosol | 1.5.1.2 | HMPREF9387_RS04980 or WP_002924889.1 | -
L-ProlineNAD+ 5-Oxidoreductase | NAD+ + L-proline → 1-Pyrroline-5-carboxylate + 2 H+ + NADH | cytosol | 1.5.1.2, 1.5.99.8 | WP_002924889.1 or HMPREF9387_RS04980 | -
Spermidine:putrescine 4-aminobutyltransferase | Putrescine + Spermidine ⇌ trimethylenediaminium + Homospermidine | cytosol | - | WP_032908097.1 or HMPREF9387_RS08270 | -
Putrescine:putrescine 4-aminobutyltransferase (ammonia-forming) | 2 Putrescine ⇌ Homospermidine + Ammonium | cytosol | - | HMPREF9387_RS08270 or WP_032908097.1 | -
Succinylarginine dihydrolase | 2 H2O + 2 H+ + N2-Succinyl-L-arginine → CO2 + 2 Ammonium + N2-Succinyl-L-ornithine | cytosol | 2.6.1.69 | WP_002912023.1 or HMPREF9387_RS03395 | -

Genes: 888814.4.1614_19_1.peg, HMPREF9387_RS01395, WP_002926117.1, 888814.4.1615_7.peg, HMPREF9387_RS01515, HMPREF9387_RS09950, WP_032908308.1, WP_002912023.1, HMPREF9387_RS03395, WP_002925464.1, HMPREF9387_RS03405, WP_002934503.1, HMPREF9387_RS06515, HMPREF9387_RS06280, WP_002924321.1, 888814.4.1306.peg, WP_002924649.1, HMPREF9387_RS05570, 888814.4.1307.peg, HMPREF9387_RS07865, HMPREF9387_RS04980, WP_002924889.1, WP_032908097.1, HMPREF9387_RS08270

Subsystem: Arginine and proline metabolism